blankName (saracardoso/Metabolic_Models): Tyrosine metabolism
Organism: Homo sapiens
53 reactions and 40 genes.

1. MAR04681, EC 4.1.1.28
   H+ + phenylalanine → CO2 + phenethylamine  (cytosol)
   Genes: DDC

2. MAR04682, EC 1.4.3.4, 1.4.3.21
   H2O + O2 + phenethylamine → H+ + H2O2 + NH3 + phenylacetaldehyde  (cytosol)
   Genes: AOC1 or MAOB or AOC3 or AOC2 or MAOA Closed in the default model.

3. MAR04683, EC 1.2.1.5, 1.2.1.39
   H2O + NAD+ + phenylacetaldehyde → 2 H+ + NADH + phenylacetate  (cytosol)
   Genes: ALDH3B1 or ALDH3A1 or ALDH3B2 or ALDH1A3
   Evidence: PMID 15230339 Closed in the default model.

4. MAR04686, EC 1.2.1.5
   2 H+ + NADPH + phenylacetate → H2O + NADP+ + phenylacetaldehyde  (cytosol)
   Genes: ALDH3B1 or ALDH3A1 or ALDH3B2 or ALDH1A3
   Evidence: PMID 17379813, 18621017 Closed in the default model.

5. Formation of Tyraminium (MAR11224)
   H+ + NADPH + O2 + phenethylamine → H2O + NADP+ + tyramine  (cytosol)
   Evidence: PMID 23683503

6. MAR08535, EC 2.8.2.1
   PAPS + tyramine → H+ + PAP + tyramine-O-sulfate  (cytosol)
   Genes: SULT1A1 or SULT1A2 or SULT1A4 or SULT1A3 Closed in the default model.

7. Formation of Dopamine (MAR11225)
   H+ + NADPH + O2 + tyramine → dopamine + H2O + NADP+  (cytosol)
   Evidence: PMID 23683503 Closed in the default model.

8. MAR07689, EC 2.8.2.1
   dopamine + PAPS → dopamine-3-O-sulfate + H+ + PAP  (cytosol)
   Genes: SULT1A1 or SULT1A2 or SULT1A4 or SULT1A3

9. Dopamine 4-O-Sulfotransferase (MAR12001), EC 2.8.2.1
   dopamine + PAPS → H+ + PAP + Dopamine 4-O-Sulphate  (cytosol)
   Genes: SULT1A1 or SULT1A3
   Evidence: PMID 23683503

10. Dopamine 4-O-Glucuronidation (MAR12002), EC 2.4.1.17
   dopamine + UDP-glucuronate → H+ + UDP + Dopamine-4-O-Glucuronide  (cytosol)
   Genes: (CHPF and CHSY1) or CSGALNACT1 or CSGALNACT2 or CHSY3
   Evidence: PMID 19116261 Closed in the default model.

11. Dopamine 3-O-Glucuronidation (MAR12003), EC 2.4.1.17
   dopamine + UDP-glucuronate → H+ + UDP + Dopamine-3-O-Glucuronide  (cytosol)
   Genes: (CHPF and CHSY1) or CSGALNACT1 or CSGALNACT2 or CHSY3
   Evidence: PMID 23683503 Closed in the default model.

12. Tyrosinase: Dopamine Oxidation (MAR12004), EC 1.14.18.1
   2 dopamine + O2 → 2 dopamine-O-quinone + 2 H2O  (cytosol)
   Genes: TYR
   Evidence: PMID 10563835 Closed in the default model.

13. Dopamine-O-Quinone Cysteine Addition (MAR12018)
   cysteine + dopamine-O-quinone → 5-S-Cysteinyldopamine  (cytosol)
   Evidence: PMID 9952424 Closed in the default model.

14. MAR04702, EC 4.1.1.-
   homogentisate + NADPH + O2 → CO2 + gentisate aldehyde + H2O + NADP+  (cytosol)

15. MAR04703, EC 1.2.1.29
   gentisate aldehyde + H2O + NAD+ → 2,5-dihydroxybenzoate + 2 H+ + NADH  (cytosol)
   Genes: AOX1
   Evidence: PMID 11569919, 16143537

16. MAR04704, EC 1.2.3.1
   gentisate aldehyde + H2O + O2 → 2,5-dihydroxybenzoate + H+ + H2O2  (cytosol)
   Genes: AOX1
   Evidence: PMID 11569919, 16143537 Closed in the default model.

17. MAR07701, EC 1.11.1.-, 1.6.3.1
   H+ + NADPH + O2 → H2O2 + NADP+  (cytosol)
   Genes: DUOX1 or DUOX2 Closed in the default model.

18. MAR08094
   noradrenaline + PAPS → H+ + norepinephrine sulfate + PAP  (cytosol)
   Genes: SULT1A3

19. MAR08529, EC 1.4.3.6, 1.4.3.21, 1.4.3.22
   H2O + methylamine + O2 → formaldehyde + H+ + H2O2 + NH3  (cytosol)
   Genes: AOC1 or AOC3 or AOC2 Closed in the default model.

20. MAR03935, EC 4.4.1.22
   formaldehyde + GSH ⇌ hydroxymethylglutathione  (cytosol)
   Genes: HMGCL

21. MAR08530, EC 1.1.1.1
   formaldehyde + GSH + NAD+ → formylglutathione + H+ + NADH  (cytosol)
   Genes: ADHFE1 or ADH6 or ADH1A or ADH7 or ADH1B or ADH5 or ADH4 or ADH1C Closed in the default model.

22. MAR08534, EC 2.8.2.1
   PAPS + triiodothyronine → 3,5,3-triiodothyronine-4-sulfate + H+ + PAP  (cytosol)
   Genes: SULT1A1 or SULT1A2 or SULT1A4 or SULT1A3 Closed in the default model.

23. MAR08537, EC 1.14.16.2
   O2 + tetrahydrobiopterin + tyrosine → 4alpha-hydroxytetrahydrobiopterin + L-dopa  (cytosol)
   Genes: TH Closed in the default model.

24. MAR08542, EC 1.14.18.1
   2 L-dopa + O2 → 2 H2O + 2 L-dopaquinone  (cytosol)
   Genes: TYR Closed in the default model.

25. MAR08541, EC 1.14.18.1
   O2 + 2 tyrosine → 2 L-dopa  (cytosol)
   Genes: TYR Closed in the default model.

26. Methylamine Oxidase (MAR01515), EC 1.4.3.6
   H2O + methylamine + O2 → formaldehyde + H2O2 + NH4+  (cytosol)
   Genes: AOC1 or AOC3 or AOC2
   Evidence: PMID 11136547, 14715500, 9131641 Closed in the default model.

27. Acetylation of Tyrosine (MAR11458), EC 2.3.1.1
   acetyl-CoA + tyrosine → CoA + H+ + N-Acetyl-Tyrosine  (mitochondria)
   Evidence: PMID 7705801, 2507878, 11005799 Closed in the default model.

28. Alternative Route for Formation of Succinylacetone, from Fumarylacetoacetate (MAR11462)
   fumarylacetoacetate + H+ + NADH → NAD+ + Succinyl-Acetoacetate  (cytosol)
   Evidence: PMID 270706, 8790725, 12052898, 16448836, 7246125, 8776026

29. Alternative Route for Formation of Succinylacetone, from Succinyl-Acetoacetate (MAR11464)
   H+ + Succinyl-Acetoacetate → CO2 + Succinylacetone  (cytosol)
   Evidence: PMID 270706, 8790725, 12052898, 16448836, 7246125, 8776026

30. Alternative Route for Formation of Succinylacetone, from Maleylacetoacetate (MAR11463)
   4-maleylacetoacetate + H+ + NADH → NAD+ + Succinyl-Acetoacetate  (cytosol)
   Evidence: PMID 270706, 8790725, 12052898, 16448836, 7246125, 8776026 Closed in the default model.

31. Formation of Vanilpyruvic Acid from Vanilalanine (MAR11467), EC 2.6.1.2
   3-O-methyldopa + AKG → glutamate + Vanilpyruvic Acid  (cytosol)
   Genes: GPT2 or GPT Closed in the default model.

32. Formation of Vanil-Lactate (MAR11468)
   H+ + NADH + Vanilpyruvic Acid → NAD+ + Vanil-Lactate  (cytosol) Closed in the default model.

33. Acetylation of 3-Methoxy-Tyrosine (MAR11470)
   acetyl-CoA + 3-O-methyldopa → CoA + H+ + N-Acetylvanilalanine  (mitochondria) Closed in the default model.

34. 3, 4-Dihydroxyphenylethanol:NADP+ Reductase (MAR12005), EC 1.1.1.2
   3,4-dihydroxyphenylacetaldehyde + H+ + NADPH → NADP+ + 3,4-Dihydroxyphenylethanol  (cytosol)
   Genes: AKR1A1
   Evidence: PMID 10797558

35. Gamma-Glutamyltransferase (MAR12014), EC 2.3.2.2
   H2O + 5-S-glutathionyl-L-dopa ⇌ glutamate + 5-S-Cysteinylglycine Dopa  (extracellular)
   Genes: GGT5
   Evidence: PMID 9195564

36. Cysteinylglycine Dipeptidase (MAR12015)
   H2O + 5-S-Cysteinylglycine Dopa → glycine + 5-S-cysteinyldopa  (extracellular)
   Evidence: PMID 9195564 Closed in the default model.

37. MAR04685, EC 1.2.1.5, 1.2.1.39
   H2O + NAD+ + phenylacetaldehyde → 2 H+ + NADH + phenylacetate  (mitochondria)
   Genes: ALDH3B1 or ALDH3A1 or ALDH3B2 or ALDH1A3
   Evidence: PMID 15230339 Closed in the default model.

38. MAR04687, EC 1.2.1.5
   2 H+ + NADPH + phenylacetate → H2O + NADP+ + phenylacetaldehyde  (mitochondria)
   Genes: ALDH3B1 or ALDH3A1 or ALDH3B2 or ALDH1A3
   Evidence: PMID 17379813, 18621017 Closed in the default model.

39. MAR06988, EC 1.11.1.8
   2 H+ + H2O2 + 2 iodide → 2 H2O + iodine  (cytosol)
   Genes: TPO

40. MAR08543, EC 1.11.1.8
   3-iodo-L-tyrosine + iodine → 3,5-diiodo-L-tyrosine + H+ + iodide  (cytosol)
   Genes: TPO

41. MAR08544, EC 1.11.1.8
   iodine + tyrosine → 3-iodo-L-tyrosine + H+ + iodide  (cytosol)
   Genes: TPO

42. MAR08533, EC 1.14.18.1
   2 2-carboxy-2,3-dihydro-5,6-dihydroxyindole + O2 → 2 H2O + 2 L-dopachrome  (cytosol)
   Genes: TYR Closed in the default model.

43. MAR09733
   H+ + L-dopachrome → CO2 + 5,6-dihydroxyindole  (cytosol) Closed in the default model.

44. MAR09734, EC 1.14.18.1
   O2 + 2 5,6-dihydroxyindole → 2 H2O + 2 indole-5,6-quinone  (cytosol)
   Genes: TYR Closed in the default model.

45. MAR08540
   5,6-dihydroxyindole-2-carboxylate + O2 + indole-5,6-quinone → H2O + eumelanin  (cytosol) Closed in the default model.

46. RE3198C (MAR03599)
   H+ + L-dopachrome + NADH → 2-carboxy-2,3-dihydro-5,6-dihydroxyindole + NAD+  (cytosol)
   Evidence: PMID 11744399 Closed in the default model.

47. L-Dopachrome Decarboxylation (MAR12012)
   H+ + L-dopachrome → CO2 + dopaminochrome  (cytosol)
   Evidence: PMID 23683503 Closed in the default model.

48. 2, 3-Dihydro-1H-Indole-5, 6-Dione Tautomerization (MAR12022)
   2,3-Dihydro-1H-Indole-5,6-Dione ⇌ dopaminochrome  (cytosol)

49. Tyrosinase: 5, 6-Dihydroxyindole Oxygen Oxidoreductase (MAR12024), EC 1.14.18.1
   2 dopaminochrome + O2 → 2 H2O + 2 indole-5,6-quinone  (cytosol)
   Genes: TYR
   Evidence: PMID 24548101 Closed in the default model.

50. Leukoaminochrome Autoxidation (MAR12019)
   leukoaminochrome + O2 → H2O2 + 2,3-Dihydro-1H-Indole-5,6-Dione  (cytosol)
   Evidence: PMID 22966478 Closed in the default model.

51. Dt-Diaphorase: NADP Quinone Oxireductase (MAR12020)
   H+ + NADPH + 2,3-Dihydro-1H-Indole-5,6-Dione → leukoaminochrome + NADP+  (cytosol)
   Genes: NQO1
   Evidence: PMID 22966478

52. Dt-Diaphorase: NAD Quinone Oxireductase (MAR12021)
   H+ + NADH + 2,3-Dihydro-1H-Indole-5,6-Dione → leukoaminochrome + NAD+  (cytosol)
   Genes: NQO1
   Evidence: PMID 22966478

53. 2, 3-Dihydro-1H-Indole-5, 6-Dione Glutathione Conjugation (MAR12023), EC 2.5.1.18
   GSH + 2,3-Dihydro-1H-Indole-5,6-Dione → 4-S-Glutathionyl-5,6-Dihydroxyindoline  (cytosol)
   Genes: GSTM2
   Evidence: PMID 24548101 Closed in the default model.